# Biosynthesis of amino acids - Halomonas aestuarii
KEGG pathway hsi01230
Organism: Halomonas aestuarii (Prokaryotes > Bacteria > other Gammaproteobacteria > Halomonas)
Projected from a reference pathway through KEGG orthologs, so not all of it need apply to this organism.
Class: Pathway map

[Valine/isoleucine biosynthesis, pyruvate => valine / 2-oxobutanoate => isoleucine (module M00019, complete in this genome)]
Step 1: Pyruvate => (S)-2-Acetolactate. (S)-2-Acetolactate + CO2 <=> 2 Pyruvate (R00226, EC 2.2.1.6). Catalysed by acetolactate synthase I/II/III large subunit: BOX17_09455; acetolactate synthase I/III small subunit: BOX17_09460.
Step 2: (S)-2-Acetolactate <=> 3-Hydroxy-3-methyl-2-oxobutanoic acid (R05071, EC 1.1.1.86). Catalysed by ketol-acid reductoisomerase: BOX17_09470.
Step 3: 3-Hydroxy-3-methyl-2-oxobutanoic acid => (R)-2,3-Dihydroxy-3-methylbutanoate. (R)-2,3-Dihydroxy-3-methylbutanoate + NADP+ <=> 3-Hydroxy-3-methyl-2-oxobutanoic acid + NADPH + H+ (R04440, EC 1.1.1.86). Catalysed by ketol-acid reductoisomerase: BOX17_09470.
* Alternative to steps 2-3: (S)-2-Acetolactate => (R)-2,3-Dihydroxy-3-methylbutanoate. (R)-2,3-Dihydroxy-3-methylbutanoate + NADP+ <=> (S)-2-Acetolactate + NADPH + H+ (R04439, EC 1.1.1.86). Catalysed by ketol-acid reductoisomerase: BOX17_09470.
Step 4: (R)-2,3-Dihydroxy-3-methylbutanoate => 3-Methyl-2-oxobutanoic acid. (R)-2,3-Dihydroxy-3-methylbutanoate <=> 3-Methyl-2-oxobutanoic acid + H2O (R04441, EC 4.2.1.9). Catalysed by dihydroxy-acid dehydratase: BOX17_03520, BOX17_04820.
Step 5: 3-Methyl-2-oxobutanoic acid <=> L-Valine. L-Valine + 2-Oxoglutarate <=> 3-Methyl-2-oxobutanoic acid + L-Glutamate (R01214, EC 2.6.1.42). Catalysed by branched-chain amino acid aminotransferase: BOX17_00585, BOX17_05560.
Step 6: New starting compound: 2-Oxobutanoate => (S)-2-Aceto-2-hydroxybutanoate. Pyruvate + 2-Oxobutanoate <=> (S)-2-Aceto-2-hydroxybutanoate + CO2 (R08648, EC 2.2.1.6). Catalysed by acetolactate synthase I/II/III large subunit: BOX17_09455; acetolactate synthase I/III small subunit: BOX17_09460.
Step 7: (S)-2-Aceto-2-hydroxybutanoate <=> (R)-3-Hydroxy-3-methyl-2-oxopentanoate (R05069, EC 1.1.1.86). Catalysed by ketol-acid reductoisomerase: BOX17_09470.
Step 8: (R)-3-Hydroxy-3-methyl-2-oxopentanoate => (R)-2,3-Dihydroxy-3-methylpentanoate. (R)-2,3-Dihydroxy-3-methylpentanoate + NADP+ <=> (R)-3-Hydroxy-3-methyl-2-oxopentanoate + NADPH + H+ (R05068, EC 1.1.1.86). Catalysed by ketol-acid reductoisomerase: BOX17_09470.
Step 9: (R)-2,3-Dihydroxy-3-methylpentanoate => (S)-3-Methyl-2-oxopentanoic acid. (R)-2,3-Dihydroxy-3-methylpentanoate <=> (S)-3-Methyl-2-oxopentanoic acid + H2O (R05070, EC 4.2.1.9). Catalysed by dihydroxy-acid dehydratase: BOX17_03520, BOX17_04820.
Step 10: (S)-3-Methyl-2-oxopentanoic acid <=> L-Isoleucine. L-Isoleucine + 2-Oxoglutarate <=> (S)-3-Methyl-2-oxopentanoic acid + L-Glutamate (R02199, EC 2.6.1.42). Catalysed by branched-chain amino acid aminotransferase: BOX17_00585, BOX17_05560.

[Lysine biosynthesis, succinyl-DAP pathway, aspartate => lysine (module M00016, complete in this genome)]
Step 1: L-Aspartate => 4-Phospho-L-aspartate. ATP + L-Aspartate <=> ADP + 4-Phospho-L-aspartate (R00480, EC 2.7.2.4). Catalysed by aspartate kinase: BOX17_08490, BOX17_10265.
Step 2: 4-Phospho-L-aspartate => L-Aspartate 4-semialdehyde. L-Aspartate 4-semialdehyde + Orthophosphate + NADP+ <=> 4-Phospho-L-aspartate + NADPH + H+ (R02291, EC 1.2.1.11). Catalysed by aspartate-semialdehyde dehydrogenase: BOX17_14060.
Step 3: L-Aspartate 4-semialdehyde => (2S,4S)-4-Hydroxy-2,3,4,5-tetrahydrodipicolinate. L-Aspartate 4-semialdehyde + Pyruvate <=> (2S,4S)-4-Hydroxy-2,3,4,5-tetrahydrodipicolinate + H2O (R10147, EC 4.3.3.7). Catalysed by 4-hydroxy-tetrahydrodipicolinate synthase: BOX17_10985.
Step 4: (2S,4S)-4-Hydroxy-2,3,4,5-tetrahydrodipicolinate => 2,3,4,5-Tetrahydrodipicolinate. 2,3,4,5-Tetrahydrodipicolinate + NAD+ + H2O <=> (2S,4S)-4-Hydroxy-2,3,4,5-tetrahydrodipicolinate + NADH + H+ (R04198, EC 1.17.1.8). Catalysed by 4-hydroxy-tetrahydrodipicolinate reductase: BOX17_08580. Alternatively: 2,3,4,5-Tetrahydrodipicolinate + NADP+ + H2O <=> (2S,4S)-4-Hydroxy-2,3,4,5-tetrahydrodipicolinate + NADPH + H+ (R04199, EC 1.17.1.8). Catalysed by 4-hydroxy-tetrahydrodipicolinate reductase: BOX17_08580.
Step 5: 2,3,4,5-Tetrahydrodipicolinate => N-Succinyl-2-L-amino-6-oxoheptanedioate. Succinyl-CoA + 2,3,4,5-Tetrahydrodipicolinate + H2O <=> CoA + N-Succinyl-2-L-amino-6-oxoheptanedioate (R04365, EC 2.3.1.117). Catalysed by 2,3,4,5-tetrahydropyridine-2,6-dicarboxylate N-succinyltransferase: BOX17_09915.
Step 6: N-Succinyl-2-L-amino-6-oxoheptanedioate => N-Succinyl-LL-2,6-diaminoheptanedioate. N-Succinyl-LL-2,6-diaminoheptanedioate + 2-Oxoglutarate <=> N-Succinyl-2-L-amino-6-oxoheptanedioate + L-Glutamate (R04475, EC 2.6.1.17). Catalysed by acetylornithine/N-succinyldiaminopimelate aminotransferase: BOX17_05230; N-succinyldiaminopimelate aminotransferase: BOX17_09925.
Step 7: N-Succinyl-LL-2,6-diaminoheptanedioate => LL-2,6-Diaminoheptanedioate. N-Succinyl-LL-2,6-diaminoheptanedioate + H2O <=> Succinate + LL-2,6-Diaminoheptanedioate (R02734, EC 3.5.1.18). Catalysed by succinyl-diaminopimelate desuccinylase: BOX17_09910.
Step 8: LL-2,6-Diaminoheptanedioate <=> meso-2,6-Diaminoheptanedioate (R02735, EC 5.1.1.7). Catalysed by diaminopimelate epimerase: BOX17_08410.
Step 9: meso-2,6-Diaminoheptanedioate => L-Lysine. meso-2,6-Diaminoheptanedioate <=> L-Lysine + CO2 (R00451, EC 4.1.1.20). Catalysed by diaminopimelate decarboxylase: BOX17_08415.

[Histidine biosynthesis, PRPP => histidine (module M00026, complete in this genome)]
Step 1: 5-Phospho-alpha-D-ribose 1-diphosphate => 1-(5-Phospho-D-ribosyl)-ATP. 1-(5-Phospho-D-ribosyl)-ATP + Diphosphate <=> ATP + 5-Phospho-alpha-D-ribose 1-diphosphate (R01071, EC 2.4.2.17). Catalysed by ATP phosphoribosyltransferase: BOX17_01850; ATP phosphoribosyltransferase regulatory subunit: BOX17_03150.
Step 2: 1-(5-Phospho-D-ribosyl)-ATP => Phosphoribosyl-AMP. 1-(5-Phospho-D-ribosyl)-ATP + H2O <=> Phosphoribosyl-AMP + Diphosphate (R04035, EC 3.6.1.31). Catalysed by phosphoribosyl-ATP pyrophosphohydrolase: BOX17_10095.
Step 3: Phosphoribosyl-AMP => 5-(5-Phospho-D-ribosylaminoformimino)-1-(5-phosphoribosyl)-imidazole-4-carboxamide. Phosphoribosyl-AMP + H2O <=> 5-(5-Phospho-D-ribosylaminoformimino)-1-(5-phosphoribosyl)-imidazole-4-carboxamide (R04037, EC 3.5.4.19). Catalysed by phosphoribosyl-AMP cyclohydrolase: BOX17_15455.
Step 4: 5-(5-Phospho-D-ribosylaminoformimino)-1-(5-phosphoribosyl)-imidazole-4-carboxamide <=> N-(5'-Phospho-D-1'-ribulosylformimino)-5-amino-1-(5''-phospho-D-ribosyl)-4-imidazolecarboxamide (R04640, EC 5.3.1.16). Catalysed by phosphoribosylformimino-5-aminoimidazole carboxamide ribotide isomerase: BOX17_06245.
Step 5: N-(5'-Phospho-D-1'-ribulosylformimino)-5-amino-1-(5''-phospho-D-ribosyl)-4-imidazolecarboxamide => D-erythro-1-(Imidazol-4-yl)glycerol 3-phosphate. N-(5'-Phospho-D-1'-ribulosylformimino)-5-amino-1-(5''-phospho-D-ribosyl)-4-imidazolecarboxamide + L-Glutamine <=> D-erythro-1-(Imidazol-4-yl)glycerol 3-phosphate + 1-(5'-Phosphoribosyl)-5-amino-4-imidazolecarboxamide + L-Glutamate (R04558, EC 4.3.2.10). Catalysed by imidazole glycerol-phosphate synthase subunit HisF: BOX17_06250; imidazole glycerol-phosphate synthase subunit HisH: BOX17_06240.
Step 6: D-erythro-1-(Imidazol-4-yl)glycerol 3-phosphate => 3-(Imidazol-4-yl)-2-oxopropyl phosphate. D-erythro-1-(Imidazol-4-yl)glycerol 3-phosphate <=> 3-(Imidazol-4-yl)-2-oxopropyl phosphate + H2O (R03457, EC 4.2.1.19). Catalysed by imidazoleglycerol-phosphate dehydratase: BOX17_06235.
Step 7: 3-(Imidazol-4-yl)-2-oxopropyl phosphate => L-Histidinol phosphate. L-Histidinol phosphate + 2-Oxoglutarate <=> 3-(Imidazol-4-yl)-2-oxopropyl phosphate + L-Glutamate (R03243, EC 2.6.1.9). Catalysed by histidinol-phosphate aminotransferase: BOX17_00650, BOX17_06295.
Step 8: L-Histidinol phosphate => L-Histidinol. L-Histidinol phosphate + H2O <=> L-Histidinol + Orthophosphate (R03013, EC 3.1.3.15). Catalysed by histidinol-phosphatase: BOX17_08770.
Step 9: L-Histidinol => L-Histidinal. L-Histidinol + NAD+ <=> L-Histidinal + NADH + H+ (R03012, EC 1.1.1.23). Catalysed by histidinol dehydrogenase: BOX17_01845.
Step 10: L-Histidinal => L-Histidine. L-Histidinal + H2O + NAD+ <=> L-Histidine + NADH + H+ (R01163, EC 1.1.1.23). Catalysed by histidinol dehydrogenase: BOX17_01845.

[Shikimate pathway, phosphoenolpyruvate + erythrose-4P => chorismate (module M00022, complete in this genome)]
Step 1: Phosphoenolpyruvate + D-Erythrose 4-phosphate => 2-Dehydro-3-deoxy-D-arabino-heptonate 7-phosphate. Phosphoenolpyruvate + D-Erythrose 4-phosphate + H2O <=> 2-Dehydro-3-deoxy-D-arabino-heptonate 7-phosphate + Orthophosphate (R01826, EC 2.5.1.54). Catalysed by 3-deoxy-7-phosphoheptulonate synthase: BOX17_01280, BOX17_10055.
Step 2: 2-Dehydro-3-deoxy-D-arabino-heptonate 7-phosphate => 3-Dehydroquinate. 2-Dehydro-3-deoxy-D-arabino-heptonate 7-phosphate <=> 3-Dehydroquinate + Orthophosphate (R03083, EC 4.2.3.4). Catalysed by 3-dehydroquinate synthase: BOX17_10195.
Step 3: 3-Dehydroquinate => 3-Dehydroshikimate. 3-Dehydroquinate <=> 3-Dehydroshikimate + H2O (R03084, EC 4.2.1.10). Catalysed by 3-dehydroquinate dehydratase II: BOX17_06005.
Step 4: 3-Dehydroshikimate => Shikimate. Shikimate + NADP+ <=> 3-Dehydroshikimate + NADPH + H+ (R02413, EC 1.1.1.25). Catalysed by shikimate dehydrogenase: BOX17_05425.
Step 5: Shikimate => Shikimate 3-phosphate. ATP + Shikimate <=> ADP + Shikimate 3-phosphate (R02412, EC 2.7.1.71). Catalysed by shikimate kinase: aroK (BOX17_10190).
Step 6: Shikimate 3-phosphate => 5-O-(1-Carboxyvinyl)-3-phosphoshikimate. Phosphoenolpyruvate + Shikimate 3-phosphate <=> Orthophosphate + 5-O-(1-Carboxyvinyl)-3-phosphoshikimate (R03460, EC 2.5.1.19). Catalysed by cyclohexadieny/prephenate dehydrogenase / 3-phosphoshikimate 1-carboxyvinyltransferase: BOX17_00250.
Step 7: 5-O-(1-Carboxyvinyl)-3-phosphoshikimate => Chorismate. 5-O-(1-Carboxyvinyl)-3-phosphoshikimate <=> Chorismate + Orthophosphate (R01714, EC 4.2.3.5). Catalysed by chorismate synthase: BOX17_02950.

[Tryptophan biosynthesis, chorismate => tryptophan (module M00023, complete in this genome)]
Step 1: Chorismate => Anthranilate. Chorismate + Ammonia <=> Anthranilate + Pyruvate + H2O (R00985, EC 4.1.3.27). Catalysed by anthranilate synthase component I: BOX17_02860; anthranilate synthase component II: BOX17_02855. Alternatively: Chorismate + L-Glutamine <=> Anthranilate + Pyruvate + L-Glutamate (R00986, EC 4.1.3.27). Catalysed by anthranilate synthase component I: BOX17_02860; anthranilate synthase component II: BOX17_02855.
Step 2: Anthranilate => N-(5-Phospho-D-ribosyl)anthranilate. N-(5-Phospho-D-ribosyl)anthranilate + Diphosphate <=> Anthranilate + 5-Phospho-alpha-D-ribose 1-diphosphate (R01073, EC 2.4.2.18). Catalysed by anthranilate phosphoribosyltransferase: BOX17_02850.
Step 3: N-(5-Phospho-D-ribosyl)anthranilate <=> 1-(2-Carboxyphenylamino)-1-deoxy-D-ribulose 5-phosphate (R03509, EC 5.3.1.24). Catalysed by phosphoribosylanthranilate isomerase: BOX17_14075.
Step 4: 1-(2-Carboxyphenylamino)-1-deoxy-D-ribulose 5-phosphate => Indoleglycerol phosphate. 1-(2-Carboxyphenylamino)-1-deoxy-D-ribulose 5-phosphate <=> Indoleglycerol phosphate + CO2 + H2O (R03508, EC 4.1.1.48). Catalysed by indole-3-glycerol phosphate synthase: trpC (BOX17_02845).
Step 5: Indoleglycerol phosphate => L-Tryptophan. L-Serine + Indoleglycerol phosphate <=> L-Tryptophan + D-Glyceraldehyde 3-phosphate + H2O (R02722, EC 4.2.1.20). Catalysed by tryptophan synthase alpha chain: BOX17_14085; tryptophan synthase beta chain: BOX17_11845, BOX17_14080.

[Ornithine biosynthesis, glutamate => ornithine (module M00028, complete in this genome)]
Step 1: L-Glutamate => N-Acetyl-L-glutamate. Acetyl-CoA + L-Glutamate <=> CoA + N-Acetyl-L-glutamate (R00259, EC 2.3.1.1). Catalysed by glutamate N-acetyltransferase / amino-acid N-acetyltransferase: BOX17_01670; amino-acid N-acetyltransferase: BOX17_10460.
Step 2: N-Acetyl-L-glutamate => N-Acetyl-L-glutamate 5-phosphate. ATP + N-Acetyl-L-glutamate <=> ADP + N-Acetyl-L-glutamate 5-phosphate (R02649, EC 2.7.2.8). Catalysed by acetylglutamate kinase: BOX17_09810.
Step 3: N-Acetyl-L-glutamate 5-phosphate => N-Acetyl-L-glutamate 5-semialdehyde. N-Acetyl-L-glutamate 5-semialdehyde + Orthophosphate + NADP+ <=> N-Acetyl-L-glutamate 5-phosphate + NADPH + H+ (R03443, EC 1.2.1.38). Catalysed by N-acetyl-gamma-glutamyl-phosphate reductase: BOX17_07870.
Step 4: N-Acetyl-L-glutamate 5-semialdehyde => N-Acetylornithine. N-Acetylornithine + 2-Oxoglutarate <=> N-Acetyl-L-glutamate 5-semialdehyde + L-Glutamate (R02283, EC 2.6.1.11). Catalysed by acetylornithine/N-succinyldiaminopimelate aminotransferase: BOX17_05230.
Step 5: N-Acetylornithine => L-Ornithine. N-Acetylornithine + H2O <=> Acetate + L-Ornithine (R00669, EC 3.5.1.16). Catalysed by acetylornithine deacetylase: BOX17_11935, BOX17_13275. Alternatively: N-Acetylornithine + L-Glutamate <=> L-Ornithine + N-Acetyl-L-glutamate (R02282, EC 2.3.1.35). Catalysed by glutamate N-acetyltransferase / amino-acid N-acetyltransferase: BOX17_01670.

[Glycolysis, core module involving three-carbon compounds (module M00002, complete in this genome)]
Step 1: Glycerone phosphate <=> D-Glyceraldehyde 3-phosphate. D-Glyceraldehyde 3-phosphate <=> Glycerone phosphate (R01015, EC 5.3.1.1). Catalysed by triosephosphate isomerase (TIM): BOX17_08625.
Step 2: D-Glyceraldehyde 3-phosphate <=> 3-Phospho-D-glyceroyl phosphate. D-Glyceraldehyde 3-phosphate + Orthophosphate + NAD+ <=> 3-Phospho-D-glyceroyl phosphate + NADH + H+ (R01061, EC 1.2.1.12). Catalysed by glyceraldehyde 3-phosphate dehydrogenase (phosphorylating): BOX17_08480, BOX17_13960.
Step 3: 3-Phospho-D-glyceroyl phosphate <=> 3-Phospho-D-glycerate. ATP + 3-Phospho-D-glycerate <=> ADP + 3-Phospho-D-glyceroyl phosphate (R01512, EC 2.7.2.3). Catalysed by phosphoglycerate kinase: BOX17_06445.
Step 4: 3-Phospho-D-glycerate <=> 2-Phospho-D-glycerate. 2-Phospho-D-glycerate <=> 3-Phospho-D-glycerate (R01518, EC 5.4.2.11, 5.4.2.12). Catalysed by 2,3-bisphosphoglycerate-independent phosphoglycerate mutase: BOX17_08085; 2,3-bisphosphoglycerate-dependent phosphoglycerate mutase: BOX17_14395.
Step 5: 2-Phospho-D-glycerate <=> Phosphoenolpyruvate. 2-Phospho-D-glycerate <=> Phosphoenolpyruvate + H2O (R00658, EC 4.2.1.11). Catalysed by enolase 1/2/3: BOX17_10220.
Step 6: Phosphoenolpyruvate => Pyruvate. ATP + Pyruvate <=> ADP + Phosphoenolpyruvate (R00200, EC 2.7.1.40). Catalysed by pyruvate kinase: BOX17_04370, BOX17_08475.

[Threonine biosynthesis, aspartate => homoserine => threonine (module M00018, complete in this genome)]
Step 1: L-Aspartate => 4-Phospho-L-aspartate. Reaction R00480 (BOX17_08490, BOX17_10265), as in step 1 of module M00016.
Step 2: 4-Phospho-L-aspartate => L-Aspartate 4-semialdehyde. Reaction R02291 (BOX17_14060), as in step 2 of module M00016.
Step 3: L-Aspartate 4-semialdehyde => L-Homoserine. L-Homoserine + NAD+ <=> L-Aspartate 4-semialdehyde + NADH + H+ (R01773, EC 1.1.1.3). Catalysed by homoserine dehydrogenase: BOX17_09700. Alternatively: L-Homoserine + NADP+ <=> L-Aspartate 4-semialdehyde + NADPH + H+ (R01775, EC 1.1.1.3). Catalysed by homoserine dehydrogenase: BOX17_09700.
Step 4: L-Homoserine => O-Phospho-L-homoserine. ATP + L-Homoserine <=> ADP + O-Phospho-L-homoserine (R01771, EC 2.7.1.39). Catalysed by homoserine kinase type II: BOX17_06180.
Step 5: O-Phospho-L-homoserine => L-Threonine. O-Phospho-L-homoserine + H2O <=> L-Threonine + Orthophosphate (R01466, EC 4.2.3.1). Catalysed by threonine synthase: BOX17_09705.

[Pentose phosphate pathway, non-oxidative phase, fructose-6P => ribose-5P (module M00007, complete in this genome)]
Step 1: D-Fructose 6-phosphate + D-Glyceraldehyde 3-phosphate <=> D-Erythrose 4-phosphate + D-Xylulose 5-phosphate (R01067, EC 2.2.1.1). Catalysed by transketolase: BOX17_06430.
Step 2: D-Erythrose 4-phosphate + D-Fructose 6-phosphate <=> Sedoheptulose 7-phosphate + D-Glyceraldehyde 3-phosphate. Sedoheptulose 7-phosphate + D-Glyceraldehyde 3-phosphate <=> D-Erythrose 4-phosphate + D-Fructose 6-phosphate (R08575, EC 2.2.1.2). Catalysed by transaldolase: BOX17_13400.
Step 3: Sedoheptulose 7-phosphate + D-Glyceraldehyde 3-phosphate <=> D-Ribose 5-phosphate + D-Xylulose 5-phosphate (R01641, EC 2.2.1.1). Catalysed by transketolase: BOX17_06430.
Step 4: D-Xylulose 5-phosphate <=> D-Ribulose 5-phosphate. D-Ribulose 5-phosphate <=> D-Xylulose 5-phosphate (R01529, EC 5.1.3.1). Catalysed by ribulose-phosphate 3-epimerase: BOX17_02885.
Step 5: D-Ribulose 5-phosphate <=> D-Ribose 5-phosphate. D-Ribose 5-phosphate <=> D-Ribulose 5-phosphate (R01056, EC 5.3.1.6). Catalysed by ribose 5-phosphate isomerase A: BOX17_08030.

[Serine biosynthesis, glycerate-3P => serine (module M00020, complete in this genome)]
Step 1: 3-Phospho-D-glycerate <=> 3-Phosphonooxypyruvate. 3-Phospho-D-glycerate + NAD+ <=> 3-Phosphonooxypyruvate + NADH + H+ (R01513, EC 1.1.1.95). Catalysed by D-3-phosphoglycerate dehydrogenase / 2-oxoglutarate reductase: BOX17_04945, BOX17_08150.
Step 2: 3-Phosphonooxypyruvate <=> O-Phospho-L-serine. O-Phospho-L-serine + 2-Oxoglutarate <=> 3-Phosphonooxypyruvate + L-Glutamate (R04173, EC 2.6.1.52). Catalysed by phosphoserine aminotransferase: BOX17_00260.
Step 3: O-Phospho-L-serine => L-Serine. O-Phospho-L-serine + H2O <=> L-Serine + Orthophosphate (R00582, EC 3.1.3.3). Catalysed by phosphoserine phosphatase: BOX17_03250.

[Citrate cycle, first carbon oxidation, oxaloacetate => 2-oxoglutarate (module M00010, complete in this genome)]
Step 1: Oxaloacetate + Acetyl-CoA => Citrate. Citrate + CoA <=> Acetyl-CoA + H2O + Oxaloacetate (R00351, EC 2.3.3.1, 2.3.3.5). Catalysed by citrate synthase: BOX17_12545; 2-methylcitrate synthase: BOX17_02770.
Step 2: Citrate => Isocitrate. Citrate <=> cis-Aconitate + H2O (R01325, EC 4.2.1.3). Catalysed by aconitate hydratase: BOX17_09880, BOX17_10825; aconitate hydratase 2 / 2-methylisocitrate dehydratase: BOX17_00115. Then: Isocitrate <=> cis-Aconitate + H2O (R01900, EC 4.2.1.3). Catalysed by aconitate hydratase: BOX17_09880, BOX17_10825; aconitate hydratase 2 / 2-methylisocitrate dehydratase: BOX17_00115. Alternatively: Citrate <=> Isocitrate (R01324, EC 4.2.1.3). Catalysed by aconitate hydratase: BOX17_09880, BOX17_10825; aconitate hydratase 2 / 2-methylisocitrate dehydratase: BOX17_00115.
Step 3: Isocitrate => 2-Oxoglutarate. Isocitrate + NADP+ <=> Oxalosuccinate + NADPH + H+ (R01899, EC 1.1.1.42). Catalysed by isocitrate dehydrogenase: BOX17_11735, BOX17_12790, BOX17_12795. Then: Oxalosuccinate <=> 2-Oxoglutarate + CO2 (R00268, EC 1.1.1.42). Catalysed by isocitrate dehydrogenase: BOX17_11735, BOX17_12790, BOX17_12795. Alternatively: Isocitrate + NADP+ <=> 2-Oxoglutarate + CO2 + NADPH + H+ (R00267, EC 1.1.1.42). Catalysed by isocitrate dehydrogenase: BOX17_11735, BOX17_12790, BOX17_12795.

[Proline biosynthesis, glutamate => proline (module M00015, complete in this genome)]
Step 1: L-Glutamate => L-Glutamyl 5-phosphate. ATP + L-Glutamate <=> ADP + L-Glutamyl 5-phosphate (R00239, EC 2.7.2.11). Catalysed by glutamate 5-kinase: BOX17_09360.
Step 2: L-Glutamyl 5-phosphate => L-Glutamate 5-semialdehyde. L-Glutamate 5-semialdehyde + Orthophosphate + NADP+ <=> L-Glutamyl 5-phosphate + NADPH + H+ (R03313, EC 1.2.1.41). Catalysed by glutamate-5-semialdehyde dehydrogenase: BOX17_13835.
Step 3: L-Glutamate 5-semialdehyde => (S)-1-Pyrroline-5-carboxylate. L-Glutamate 5-semialdehyde <=> (S)-1-Pyrroline-5-carboxylate + H2O (R03314). Non-enzymatic.
Step 4: (S)-1-Pyrroline-5-carboxylate => L-Proline. L-Proline + NADP+ <=> (S)-1-Pyrroline-5-carboxylate + NADPH + H+ (R01251, EC 1.5.1.2). Catalysed by pyrroline-5-carboxylate reductase: BOX17_08790.

[Arginine biosynthesis, ornithine => arginine (module M00844, complete in this genome)]
Step 1: Carbamoyl phosphate + L-Ornithine => L-Citrulline. Carbamoyl phosphate + L-Ornithine <=> Orthophosphate + L-Citrulline (R01398, EC 2.1.3.3). Catalysed by ornithine carbamoyltransferase: BOX17_00425, BOX17_04805.
Step 2: L-Citrulline + L-Aspartate => N-(L-Arginino)succinate. ATP + L-Citrulline + L-Aspartate <=> AMP + Diphosphate + N-(L-Arginino)succinate (R01954, EC 6.3.4.5). Catalysed by argininosuccinate synthase: BOX17_00410.
Step 3: N-(L-Arginino)succinate => L-Arginine + Fumarate. N-(L-Arginino)succinate <=> Fumarate + L-Arginine (R01086, EC 4.3.2.1). Catalysed by argininosuccinate lyase: BOX17_08425.

[Cysteine biosynthesis, serine => cysteine (module M00021, complete in this genome)]
Step 1: L-Serine => O-Acetyl-L-serine. L-Serine + Acetyl-CoA <=> O-Acetyl-L-serine + CoA (R00586, EC 2.3.1.30). Catalysed by serine O-acetyltransferase: BOX17_05340.
Step 2: O-Acetyl-L-serine + Hydrogen sulfide => L-Cysteine. O-Acetyl-L-serine + Hydrogen sulfide <=> L-Cysteine + Acetate (R00897, EC 2.5.1.47). Catalysed by cysteine synthase: BOX17_00680, BOX17_13305.

[Methionine biosynthesis, aspartate => homoserine => methionine (module M00017, partly present)]
Step 1: L-Aspartate => 4-Phospho-L-aspartate. Reaction R00480 (BOX17_08490, BOX17_10265), as in step 1 of module M00016.
Step 2: 4-Phospho-L-aspartate => L-Aspartate 4-semialdehyde. Reaction R02291 (BOX17_14060), as in step 2 of module M00016.
Step 3: L-Aspartate 4-semialdehyde => L-Homoserine. Reaction R01773 (BOX17_09700), as in step 3 of module M00018. Alternatively: Reaction R01775 (BOX17_09700), as in step 3 of module M00018.
Step 4: L-Homoserine => O-Succinyl-L-homoserine. Succinyl-CoA + L-Homoserine <=> CoA + O-Succinyl-L-homoserine (R01777, EC 2.3.1.46). Catalysed by homoserine O-acetyltransferase/O-succinyltransferase: BOX17_08780.
Step 5: O-Succinyl-L-homoserine => L-Cystathionine. Reaction R03260. No gene is listed for this step.
Step 6: From the product of step 3: L-Homoserine => O-Phospho-L-homoserine. Reaction R01771 (BOX17_06180), as in step 4 of module M00018.
Step 7: O-Phospho-L-homoserine => L-Cystathionine. Reaction R13363. No gene is listed for this step.
Step 8: L-Cystathionine => L-Homocysteine. L-Cystathionine + H2O <=> L-Homocysteine + Ammonia + Pyruvate (R01286, EC 4.4.1.13). Catalysed by cysteine-S-conjugate beta-lyase: BOX17_09585.
Step 9: L-Homocysteine => L-Methionine. 5-Methyltetrahydrofolate + L-Homocysteine <=> Tetrahydrofolate + L-Methionine (R00946, EC 2.1.1.13). Catalysed by 5-methyltetrahydrofolate--homocysteine methyltransferase: BOX17_15425.

[Isoleucine biosynthesis, pyruvate => 2-oxobutanoate (module M00535, partly present)]
Step 1: Pyruvate => (R)-2-Methylmalate. Reaction R07399. No gene is listed for this step.
Step 2: (R)-2-Methylmalate => 2-Methylmaleate. (R)-2-Methylmalate <=> 2-Methylmaleate + H2O (R03896, EC 4.2.1.35). Catalysed by 3-isopropylmalate/(R)-2-methylmalate dehydratase large subunit: BOX17_14045; 3-isopropylmalate/(R)-2-methylmalate dehydratase small subunit: BOX17_14050.
Step 3: 2-Methylmaleate => D-erythro-3-Methylmalate. 2-Methylmaleate + H2O <=> D-erythro-3-Methylmalate (R03898, EC 4.2.1.35). Catalysed by 3-isopropylmalate/(R)-2-methylmalate dehydratase large subunit: BOX17_14045; 3-isopropylmalate/(R)-2-methylmalate dehydratase small subunit: BOX17_14050.
Step 4: D-erythro-3-Methylmalate => 2-Oxobutanoate. 2-Oxobutanoate + CO2 + NADH + H+ <=> D-erythro-3-Methylmalate + NAD+ (R00994, EC 1.1.1.85). Catalysed by 3-isopropylmalate dehydrogenase: BOX17_14055.

[Cysteine biosynthesis, methionine => cysteine (module M00609, partly present)]
Step 1: L-Methionine => S-Adenosyl-L-methionine. Orthophosphate + Diphosphate + S-Adenosyl-L-methionine <=> ATP + L-Methionine + H2O (R00177, EC 2.5.1.6). Catalysed by S-adenosylmethionine synthetase: BOX17_06425.
Step 2: S-Adenosyl-L-methionine => S-Adenosyl-L-homocysteine. Reaction R10404. No gene is listed for this step.
Step 3: S-Adenosyl-L-homocysteine => S-Ribosyl-L-homocysteine. S-Adenosyl-L-homocysteine + H2O <=> S-Ribosyl-L-homocysteine + Adenine (R00194, EC 3.2.2.9). Catalysed by adenosylhomocysteine nucleosidase: BOX17_05005, BOX17_14935.
Step 4: S-Ribosyl-L-homocysteine => L-Homocysteine. S-Ribosyl-L-homocysteine <=> (S)-4,5-Dihydroxypentane-2,3-dione + L-Homocysteine (R01291, EC 4.4.1.21). Catalysed by S-ribosylhomocysteine lyase: BOX17_14940.
Step 5: L-Homocysteine => L-Cystathionine. Reaction R10305. No gene is listed for this step.
Step 6: L-Cystathionine => L-Cysteine. Reaction R01001. No gene is listed for this step.

[Tyrosine biosynthesis, chorismate => arogenate => tyrosine (module M00040, partly present)]
Step 1: Chorismate <=> Prephenate (R01715, EC 5.4.99.5). Catalysed by chorismate mutase / prephenate dehydratase: BOX17_00255.
Step 2: Prephenate => L-Arogenate. Reaction R01731. No gene is listed for this step.
Step 3: L-Arogenate => L-Tyrosine. L-Arogenate + NAD+ <=> L-Tyrosine + CO2 + NADH + H+ (R00732, EC 1.3.1.43). Catalysed by cyclohexadieny/prephenate dehydrogenase / 3-phosphoshikimate 1-carboxyvinyltransferase: BOX17_00250.

[Formaldehyde assimilation, ribulose monophosphate pathway (module M00345, partly present)]
Step 1: D-Ribulose 5-phosphate + Formaldehyde <=> D-arabino-Hex-3-ulose 6-phosphate. Reaction R05338. No gene is listed for this step.
Step 2: D-arabino-Hex-3-ulose 6-phosphate <=> D-Fructose 6-phosphate. Reaction R05339. No gene is listed for this step.
Step 3: D-Fructose 6-phosphate <=> D-Fructose 1,6-bisphosphate. ATP + D-Fructose 6-phosphate <=> ADP + D-Fructose 1,6-bisphosphate (R00756, EC 2.7.1.11). Catalysed by ATP-dependent phosphofructokinase / diphosphate-dependent phosphofructokinase: BOX17_13800.
Step 4: D-Fructose 1,6-bisphosphate <=> D-Glyceraldehyde 3-phosphate. D-Fructose 1,6-bisphosphate <=> Glycerone phosphate + D-Glyceraldehyde 3-phosphate (R01068, EC 4.1.2.13). Catalysed by fructose-bisphosphate aldolase, class II: BOX17_06450; fructose-bisphosphate aldolase, class I: BOX17_06435.

[Further reactions]
* N-Acetyl-L-citrulline => L-Citrulline. N-Acetyl-L-citrulline + H2O <=> Acetate + L-Citrulline (R09107, EC 3.5.1.16). Catalysed by acetylornithine deacetylase: BOX17_11935, BOX17_13275.
* L-Threonine => 2-Oxobutanoate. L-Threonine <=> 2-Oxobutanoate + Ammonia (R00996, EC 4.3.1.19). Catalysed by threonine dehydratase: eutB (BOX17_04080), BOX17_08035, BOX17_11745.
* Prephenate => Phenylpyruvate. Prephenate <=> Phenylpyruvate + H2O + CO2 (R01373, EC 4.2.1.51). Catalysed by chorismate mutase / prephenate dehydratase: BOX17_00255.
* Phenylpyruvate => L-Phenylalanine. L-Phenylalanine + 2-Oxoglutarate <=> Phenylpyruvate + L-Glutamate (R00694, EC 2.6.1.1, 2.6.1.9). Catalysed by aspartate aminotransferase: BOX17_14155; histidinol-phosphate aminotransferase: BOX17_00650, BOX17_06295.
* Prephenate => 3-(4-Hydroxyphenyl)pyruvate. Prephenate + NAD+ <=> 3-(4-Hydroxyphenyl)pyruvate + CO2 + NADH + H+ (R01728, EC 1.3.1.12). Catalysed by cyclohexadieny/prephenate dehydrogenase / 3-phosphoshikimate 1-carboxyvinyltransferase: BOX17_00250.
* 3-(4-Hydroxyphenyl)pyruvate => L-Tyrosine. L-Tyrosine + 2-Oxoglutarate <=> 3-(4-Hydroxyphenyl)pyruvate + L-Glutamate (R00734, EC 2.6.1.1, 2.6.1.9). Catalysed by aspartate aminotransferase: BOX17_14155; histidinol-phosphate aminotransferase: BOX17_00650, BOX17_06295.
* L-Arogenate => L-Phenylalanine. L-Arogenate <=> L-Phenylalanine + H2O + CO2 (R00691, EC 4.2.1.51). Catalysed by chorismate mutase / prephenate dehydratase: BOX17_00255.
* D-Ribose 5-phosphate => 5-Phospho-alpha-D-ribose 1-diphosphate. ATP + D-Ribose 5-phosphate <=> AMP + 5-Phospho-alpha-D-ribose 1-diphosphate (R01049, EC 2.7.6.1). Catalysed by ribose-phosphate pyrophosphokinase: BOX17_02200, BOX17_02605.
* L-Aspartate 4-semialdehyde => L-2,4-Diaminobutanoate. L-Glutamate + L-Aspartate 4-semialdehyde <=> 2-Oxoglutarate + L-2,4-Diaminobutanoate (R06977, EC 2.6.1.76). Catalysed by diaminobutyrate-2-oxoglutarate transaminase: BOX17_15515.
* Pyruvate => Oxaloacetate. ATP + Pyruvate + HCO3- <=> ADP + Orthophosphate + Oxaloacetate (R00344, EC 6.4.1.1). Catalysed by pyruvate carboxylase subunit A: BOX17_13900.
* 3-Methyl-2-oxobutanoic acid => alpha-Isopropylmalate. alpha-Isopropylmalate + CoA <=> Acetyl-CoA + 3-Methyl-2-oxobutanoic acid + H2O (R01213, EC 2.3.3.13). Catalysed by 2-isopropylmalate synthase: BOX17_03240.
* alpha-Isopropylmalate => (2R,3S)-3-Isopropylmalate. (2R,3S)-3-Isopropylmalate <=> alpha-Isopropylmalate (R10170, EC 4.2.1.33). Catalysed by 3-isopropylmalate/(R)-2-methylmalate dehydratase large subunit: BOX17_14045; 3-isopropylmalate/(R)-2-methylmalate dehydratase small subunit: BOX17_14050.
* (2R,3S)-3-Isopropylmalate => 4-Methyl-2-oxopentanoate. (2R,3S)-3-Isopropylmalate + NAD+ <=> 4-Methyl-2-oxopentanoate + CO2 + NADH + H+ (R10052, EC 1.1.1.85). Catalysed by 3-isopropylmalate dehydrogenase: BOX17_14055.
* L-Aspartate <=> Oxaloacetate. L-Aspartate + 2-Oxoglutarate <=> Oxaloacetate + L-Glutamate (R00355, EC 2.6.1.1). Catalysed by aspartate aminotransferase: BOX17_14155.
* L-Glutamate => L-Glutamine. ATP + L-Glutamate + Ammonia <=> ADP + Orthophosphate + L-Glutamine (R00253, EC 6.3.1.2). Catalysed by glutamine synthetase: BOX17_02035, BOX17_02080, BOX17_02115, BOX17_06550.
* L-Glutamine => L-Glutamate. 2 L-Glutamate + NADP+ <=> L-Glutamine + 2-Oxoglutarate + NADPH + H+ (R00114, EC 1.4.1.13). Catalysed by glutamate synthase (NADPH) large chain: BOX17_10200; glutamate synthase (NADPH) small chain: BOX17_10205.
* L-Threonine <=> Glycine. L-Threonine <=> Glycine + Acetaldehyde (R00751, EC 4.1.2.48). Catalysed by threonine aldolase: BOX17_04475.
* Glycine <=> L-Serine. 5,10-Methylenetetrahydrofolate + Glycine + H2O <=> Tetrahydrofolate + L-Serine (R00945, EC 2.1.2.1). Catalysed by glycine hydroxymethyltransferase: glyA (BOX17_03710).
* L-Serine => Pyruvate. L-Serine <=> Pyruvate + Ammonia (R00220, EC 4.3.1.17, 4.3.1.19). Catalysed by L-serine dehydratase: BOX17_11490; threonine dehydratase: eutB, BOX17_08035, BOX17_11745.
* 2-Oxoglutarate <=> L-Glutamate. L-Alanine + 2-Oxoglutarate <=> Pyruvate + L-Glutamate (R00258, EC 2.6.1.2). Catalysed by alanine-synthesizing transaminase: BOX17_12895.
* (S)-1-Pyrroline-5-carboxylate => L-Proline. L-Proline + NAD+ <=> (S)-1-Pyrroline-5-carboxylate + NADH + H+ (R01248, EC 1.5.1.2). Catalysed by pyrroline-5-carboxylate reductase: BOX17_08790.
* O-Phospho-L-serine => L-Cysteine. O-Phospho-L-serine + Hydrogen sulfide <=> L-Cysteine + Orthophosphate (R07274, EC 2.5.1.47). Catalysed by cysteine synthase: BOX17_00680, BOX17_13305.
* O-Acetyl-L-serine => S-Sulfo-L-cysteine. O-Acetyl-L-serine + Thiosulfate <=> S-Sulfo-L-cysteine + Acetate (R03132, EC 2.5.1.144). Catalysed by S-sulfo-L-cysteine synthase (O-acetyl-L-serine-dependent): BOX17_01215.
* L-Histidinol => L-Histidine. L-Histidinol + 2 NAD+ + H2O <=> L-Histidine + 2 NADH + 2 H+ (R01158, EC 1.1.1.23). Catalysed by histidinol dehydrogenase: BOX17_01845.
* L-Leucine <=> 4-Methyl-2-oxopentanoate. L-Leucine + 2-Oxoglutarate <=> 4-Methyl-2-oxopentanoate + L-Glutamate (R01090, EC 2.6.1.42). Catalysed by branched-chain amino acid aminotransferase: BOX17_00585, BOX17_05560.

[Modules complete in this genome]
* Valine/isoleucine biosynthesis, pyruvate => valine / 2-oxobutanoate => isoleucine (M00019)
* Serine biosynthesis, glycerate-3P => serine (M00020)
* Cysteine biosynthesis, serine => cysteine (M00021)
* Shikimate pathway, phosphoenolpyruvate + erythrose-4P => chorismate (M00022)
* Tryptophan biosynthesis, chorismate => tryptophan (M00023)
* Histidine biosynthesis, PRPP => histidine (M00026)
* Ornithine biosynthesis, glutamate => ornithine (M00028)
* Ectoine biosynthesis, aspartate => ectoine (M00033)
* Citrate cycle, first carbon oxidation, oxaloacetate => 2-oxoglutarate (M00010)
* Glycolysis, core module involving three-carbon compounds (M00002)
* PRPP biosynthesis, ribose-5P => PRPP (M00005)
* Pentose phosphate pathway, non-oxidative phase, fructose-6P => ribose-5P (M00007)
* Proline biosynthesis, glutamate => proline (M00015)
* Lysine biosynthesis, succinyl-DAP pathway, aspartate => lysine (M00016)
* Threonine biosynthesis, aspartate => homoserine => threonine (M00018)
* Isoleucine biosynthesis, threonine => 2-oxobutanoate => isoleucine (M00570)
* Leucine biosynthesis, 2-oxoisovalerate => 2-oxoisocaproate (M00432)
* Arginine biosynthesis, ornithine => arginine (M00844)
